A KEGG organism pathway
Organism: Novosphingobium sp. THN1 (Prokaryotes > Bacteria > Alphaproteobacteria > Novosphingobium)
The steps and any description are KEGG's general ones. This genome's genes are matched to them by orthology.
Only part of this genome's gene assignments is listed here.

[Reaction sequence 1]
1) D-Fructose 6-phosphate <=> D-Mannose 6-phosphate. D-Mannose 6-phosphate <=> D-Fructose 6-phosphate (R00772, EC 5.3.1.8). Catalysed by mannose-6-phosphate isomerase: C7W88_03380.
2) D-Mannose 6-phosphate <=> D-Mannose 1-phosphate (R01818, EC 5.4.2.8). Catalysed by phosphomannomutase: C7W88_06190, C7W88_21065.
3) D-Mannose 1-phosphate => GDP-mannose. GTP + D-Mannose 1-phosphate <=> Diphosphate + GDP-mannose (R00885, EC 2.7.7.13). Catalysed by mannose-1-phosphate guanylyltransferase: C7W88_03385.

[Further reactions]
  D-Fructose 1,6-bisphosphate => D-Fructose 6-phosphate. D-Fructose 1,6-bisphosphate + H2O <=> D-Fructose 6-phosphate + Orthophosphate (R00762, EC 3.1.3.11). Catalysed by fructose-1,6-bisphosphatase II / sedoheptulose-1,7-bisphosphatase: glpX (C7W88_06035).
  D-Fructose 1,6-bisphosphate <=> D-Glyceraldehyde 3-phosphate. D-Fructose 1,6-bisphosphate <=> Glycerone phosphate + D-Glyceraldehyde 3-phosphate (R01068, EC 4.1.2.13). Catalysed by fructose-bisphosphate aldolase, class I: C7W88_13175.
  D-Fructose 1-phosphate <=> Glycerone phosphate + D-Glyceraldehyde (R02568, EC 4.1.2.13). Catalysed by fructose-bisphosphate aldolase, class I: C7W88_13175.
  D-Mannose => D-Mannose 6-phosphate. Protein N(pi)-phospho-L-histidine + D-Mannose <=> Protein histidine + D-Mannose 6-phosphate (R02630, EC 2.7.1.191). Catalysed by mannose PTS system EIIA component: C7W88_07475.
  Fructan => D-Fructose. Fructan(n+1) + H2O <=> D-Fructose + Fructan(n) (R00879, EC 3.2.1.80). Catalysed by fructan beta-fructosidase: C7W88_12295.
  D-Sorbitol <=> D-Fructose. D-Sorbitol + NAD+ <=> D-Fructose + NADH + H+ (R00875, EC 1.1.1.14). Catalysed by L-iditol 2-dehydrogenase: C7W88_20670.
  alpha-D-Glucose <=> D-Fructose (R00878, EC 5.3.1.5). Catalysed by xylose isomerase: xylA (C7W88_19890).
  D-Allose 6-phosphate <=> D-Allulose 6-phosphate (R09030, EC 5.3.1.6). Catalysed by ribose 5-phosphate isomerase B: rpiB (C7W88_14165).
  L-Fucose => L-Fucono-1,5-lactone. L-Fucose + NAD+ <=> L-Fucono-1,5-lactone + NADH + H+ (R08926, EC 1.1.1.122). Catalysed by D-threo-aldose 1-dehydrogenase: C7W88_09355.

The pathway described above: Fructose and mannose metabolism - Novosphingobium sp. THN1
KEGG pathway not00051
Class: Metabolism > Carbohydrate metabolism

[Modules complete in this genome]
  GDP-Man biosynthesis, Fru-6P => GDP-Man (M01000)
